One subsystem of Sutterella_wadsworthensis_2_1_59BFAA_SEED_model (LuisSoares/MMinte), a genome-scale metabolic model of Sutterella wadsworthensis: 18 reactions and 21 genes.
The model file names no subsystems; reactions are grouped by the subsystem or pathway that their identifiers have in BiGG, VMH, KEGG or MetaCyc, so a group may be only a fragment of its pathway.

- H2O + Phosphoenolpyruvate + D-Arabinose5-phosphate => Phosphate + 3-Deoxy-D-manno-octulosonate8-phosphate in the cytosol_0. phosphoenolpyruvate D arabinose 5 phosphate C 1 carboxyvinyltransferase phosphate hydrolysing 2 carboxy 2 oxoethyl forming (EC 2.5.1.55, 4.1.2.16), encoded by fig|742823.3.peg.1532.
- H2O + 3-Deoxy-D-manno-octulosonate8-phosphate => Phosphate + KDO in the cytosol_0. 3-Deoxy-D-manno-octulosonate-8-phosphate 8-phosphohydrolase (EC 3.1.3.45), encoded by fig|742823.3.peg.552.
- CTP + KDO => PPi + H+ + CMP-KDO in the cytosol_0. CTP:3-deoxy-D-manno-octulosonate cytidylyltransferase (EC 2.7.7.38), encoded by fig|742823.3.peg.1465 or (fig|742823.3.peg.1099 or fig|742823.3.peg.449).
- CMP-KDO + KDO-lipid IV(A) <=> CMP + H+ + kdo2-lipid iva in the cytosol_0. CMP 3 deoxy D manno oct 2 ulosonate KDO lipid IVA 3 deoxy D manno oct 2 ulosonate transferase (EC 2.4.99.13), encoded by fig|742823.3.peg.511.
- kdo2-lipid iva + Dodecanoyl-ACP => Lauroyl-KDO2-lipid IV(A) + ACP in the cytosol_0. Endotoxin Synthesis (lauroyl transferase) (EC 2.3.1.-, 2.3.1.241), encoded by fig|742823.3.peg.594 or fig|742823.3.peg.595.
- Myristoyl-ACP + Lauroyl-KDO2-lipid IV(A) => kdo2-lipid a + ACP in the cytosol_0. Endotoxin Synthesis (myristoyl transferase) (EC 2.3.1.-), encoded by unknown gene.
- CMP-KDO + Lipid IV(A) <=> CMP + H+ + KDO-lipid IV(A) in the cytosol_0. CMP 3 deoxy D manno oct 2 ulosonate lipid IVA 3 deoxy D manno oct 2 ulosonate transferase (EC 2.4.99.12), encoded by fig|742823.3.peg.511.
- UDP-N-acetylglucosamine + H+ + HMA => UDP-3-O-(beta-hydroxymyristoyl)-N-acetylglucosamine + ACP in the cytosol_0. 3 Hydroxytetradecanoly acyl carrier protein UDP N acetyl glucosamine 3 O 3 hydroxytetradecanoyltransferase (EC 2.3.1.129), encoded by fig|742823.3.peg.1087.
- H2O + UDP-3-O-(beta-hydroxymyristoyl)-N-acetylglucosamine <=> Acetate + UDP-3-O-(beta-hydroxymyristoyl)-D-glucosamine in the cytosol_0. UDP 3 O 3R 3 hydroxymyristoyl N acetylglucosamine amidohydrolase (EC 3.5.1.108), encoded by fig|742823.3.peg.1671 or RefSeq.742823.3.ADMG01000037.CDS.53198.54118.fwd.
- UDP-3-O-(beta-hydroxymyristoyl)-D-glucosamine + HMA => UDP-2,3-bis(3-hydroxytetradecanoyl)glucosamine + ACP in the cytosol_0. 3R 3 hydroxymyristoyl acyl carrier protein UDP 3 O 3R 3 hydroxymyristoyl alpha D glucosamine N acetyltransferase (EC 2.3.1.191), encoded by fig|742823.3.peg.1090 or RefSeq.742823.3.ADMG01000029.CDS.26306.27403.rev.
- UDP-2,3-bis(3-hydroxytetradecanoyl)glucosamine + Lipid X <=> UDP + Lipid A disaccharide in the cytosol_0. UDP 2 3 bis3 hydroxytetradecanoylglucosamine 2 3 bis 3 hydroxytetradecanoyl alpha D glucosaminyl 1 phosphate 2 3 bis3 hydroxytetradecanoyl glucosaminyltransferase (EC 2.4.1.182), encoded by RefSeq.742823.3.ADMG01000029.CDS.21100.22275.rev or fig|742823.3.peg.1086.
- ATP + Lipid A disaccharide <=> ADP + H+ + Lipid IV(A) in the cytosol_0. ATP 2 3 2 3 tetrakis3 hydroxytetradecanoyl D glucosaminyl beta D 1 6 glucosaminyl alpha phosphate 4 O phosphotransferase (EC 2.7.1.130), encoded by fig|742823.3.peg.1467 or RefSeq.742823.3.ADMG01000035.CDS.25928.26962.rev.
- H2O + UDP-2,3-bis(3-hydroxytetradecanoyl)glucosamine => 2 H+ + UMP + Lipid X in the cytosol_0. UDP 2 3 bis3R 3 hydroxymyristoyl alpha D glucosamine 2 3 bis3R 3 hydroxymyristoyl beta D glucosaminyl 1 phosphate phosphohydrolase (EC 3.6.1.54), encoded by fig|742823.3.peg.1996 or fig|742823.3.peg.1882.
- Sedoheptulose7-phosphate => D-Glycero-D-manno-heptose7-phosphate in the cytosol_0. D glycero beta D manno heptose 7 phosphate aldose ketose isomerase (EC 5.3.1.28), encoded by unknown gene.
- D-Glycero-D-manno-heptose7-phosphate + ATP => H+ + D-Glycero-D-manno-heptose1-7-bisphosphate + ADP in the cytosol_0. ATP D glycero beta D manno heptose 7 phosphate 1 phosphotransferase (EC 2.7.1.167), encoded by unknown gene.
- H2O + D-Glycero-D-manno-heptose1-7-bisphosphate => Phosphate + D-Glycero-D-manno-heptose1-phosphate in the cytosol_0. D glycero beta D manno heptose 1 7 bisphosphate 7 phosphohydrolase (EC 3.1.3.82), encoded by fig|742823.3.peg.517.
- D-Glycero-D-manno-heptose1-phosphate + ATP => ADP-D-glycero-D-manno-heptose + PPi in the cytosol_0. ATP D glycero beta D manno heptose 1 phosphate adenylyltransferase (EC 2.7.7.70), encoded by unknown gene.
- ADP-D-glycero-D-manno-heptose <=> ADP-L-glycero-D-manno-heptose in the cytosol_0. ADP-D-glycero-D-manno-heptose 6-epimerase (EC 5.1.3.20), encoded by fig|742823.3.peg.516.

Subsystem: Lipopolysaccharide biosynthesis